# Butanoate metabolism - Pseudomonas aeruginosa RP73
KEGG pathway prp00650
Organism: Pseudomonas aeruginosa RP73 (Prokaryotes > Bacteria > other Gammaproteobacteria > Pseudomonas)
Derived from the reference map by orthology, which does not show that the pathway is active here.
Class: Metabolism > Carbohydrate metabolism

Ketone body biosynthesis, acetyl-CoA => acetoacetate/3-hydroxybutyrate/acetone (module M00088, partly present):
Step 1: Acetyl-CoA <=> Acetoacetyl-CoA. 2 Acetyl-CoA <=> CoA + Acetoacetyl-CoA (R00238, EC 2.3.1.9). Catalysed by acetyl-CoA C-acetyltransferase: M062_13275, M062_09060, M062_10430, M062_20760.
Step 2: Acetoacetyl-CoA + Acetyl-CoA => (S)-3-Hydroxy-3-methylglutaryl-CoA. Reaction R01978. No gene is listed for this step.
Step 3: (S)-3-Hydroxy-3-methylglutaryl-CoA => Acetoacetate + Acetyl-CoA. (S)-3-Hydroxy-3-methylglutaryl-CoA <=> Acetyl-CoA + Acetoacetate (R01360, EC 4.1.3.4). Catalysed by hydroxymethylglutaryl-CoA lyase: M062_10480.
Step 4: Acetoacetate <=> (R)-3-Hydroxybutanoate. (R)-3-Hydroxybutanoate + NAD+ <=> Acetoacetate + NADH + H+ (R01361, EC 1.1.1.30). Catalysed by 3-hydroxybutyrate dehydrogenase: M062_10440.
Step 5: From the product of step 3: Acetoacetate => Acetone. Reaction R01366. No gene is listed for this step.

Further reactions:
4-Aminobutanoate <=> Succinate semialdehyde. 4-Aminobutanoate + 2-Oxoglutarate <=> Succinate semialdehyde + L-Glutamate (R01648, EC 2.6.1.19). Catalysed by 5-aminovalerate/4-aminobutyrate aminotransferase: M062_01310.
Succinate semialdehyde => Succinate. Succinate semialdehyde + NAD+ + H2O <=> Succinate + NADH + H+ (R00713, EC 1.2.1.16). Catalysed by succinate-semialdehyde dehydrogenase / glutarate-semialdehyde dehydrogenase: gabD (M062_01305).
Succinate semialdehyde => Succinate. Succinate semialdehyde + NADP+ + H2O <=> Succinate + NADPH + H+ (R00714, EC 1.2.1.16, 1.2.1.79). Catalysed by succinate-semialdehyde dehydrogenase / glutarate-semialdehyde dehydrogenase: gabD.
Acetoacetate <=> Acetoacetyl-CoA. Succinyl-CoA + Acetoacetate <=> Succinate + Acetoacetyl-CoA (R00410, EC 2.8.3.5). Catalysed by 3-oxoacid CoA-transferase subunit A: M062_10420; 3-oxoacid CoA-transferase subunit B: M062_10425.
Acetoacetate => Acetoacetyl-CoA. ATP + Acetoacetate + CoA <=> AMP + Diphosphate + Acetoacetyl-CoA (R01357, EC 6.2.1.16). Catalysed by acetoacetyl-CoA synthetase: M062_10410.
Succinate <=> Fumarate. Quinone + Succinate <=> Hydroquinone + Fumarate (R02164, EC 1.3.5.1). Catalysed by succinate dehydrogenase flavoprotein subunit: sdhA (M062_08450); succinate dehydrogenase iron-sulfur subunit: sdhB (M062_08455); succinate dehydrogenase cytochrome b subunit: M062_08440; succinate dehydrogenase membrane anchor subunit: M062_08445.
Pyruvate => (S)-2-Acetolactate. (S)-2-Acetolactate + CO2 <=> 2 Pyruvate (R00226, EC 2.2.1.6). Catalysed by acetolactate synthase I/II/III large subunit: M062_22030, M062_24760, M062_07610, M062_10600; acetolactate synthase I/III small subunit: M062_24755.
(R)-Acetoin <=> (R,R)-Butane-2,3-diol. (R,R)-Butane-2,3-diol + NAD+ <=> (R)-Acetoin + NADH + H+ (R02946, EC 1.1.1.4). Catalysed by (R,R)-butanediol dehydrogenase / meso-butanediol dehydrogenase / diacetyl reductase: M062_21605, M062_21895; meso-butanediol dehydrogenase / (S,S)-butanediol dehydrogenase / diacetyl reductase: M062_21870.
Diacetyl => (R)-Acetoin. (R)-Acetoin + NAD+ <=> Diacetyl + NADH + H+ (R02855, EC 1.1.1.303). Catalysed by (R,R)-butanediol dehydrogenase / meso-butanediol dehydrogenase / diacetyl reductase: M062_21605, M062_21895; meso-butanediol dehydrogenase / (S,S)-butanediol dehydrogenase / diacetyl reductase: M062_21870.
Diacetyl => (S)-Acetoin. Diacetyl + NADH + H+ <=> (S)-Acetoin + NAD+ (R09078, EC 1.1.1.304). Catalysed by meso-butanediol dehydrogenase / (S,S)-butanediol dehydrogenase / diacetyl reductase: M062_21870.
(S)-Acetoin <=> (S,S)-Butane-2,3-diol. (S,S)-Butane-2,3-diol + NAD+ <=> (S)-Acetoin + NADH + H+ (R03707, EC 1.1.1.76). Catalysed by meso-butanediol dehydrogenase / (S,S)-butanediol dehydrogenase / diacetyl reductase: M062_21870.
Butanoyl-CoA => Crotonoyl-CoA. Butanoyl-CoA + FAD <=> FADH2 + Crotonoyl-CoA (R01175, EC 1.3.8.1). Catalysed by butyryl-CoA dehydrogenase: M062_13270.
Crotonoyl-CoA => Butanoyl-CoA. Butanoyl-CoA + NAD+ <=> Crotonoyl-CoA + NADH + H+ (R01171, EC 1.3.1.44). Catalysed by enoyl-[acyl-carrier protein] reductase / trans-2-enoyl-CoA reductase (NAD+): M062_15795.
Crotonoyl-CoA <=> (S)-3-Hydroxybutanoyl-CoA. (S)-3-Hydroxybutanoyl-CoA <=> Crotonoyl-CoA + H2O (R03026, EC 4.2.1.17). Catalysed by enoyl-CoA hydratase: M062_08675, M062_19015; 3-hydroxyacyl-CoA dehydrogenase / enoyl-CoA hydratase / 3-hydroxybutyryl-CoA epimerase: M062_09065; 3-hydroxyacyl-CoA dehydrogenase / enoyl-CoA hydratase / 3-hydroxybutyryl-CoA epimerase / enoyl-CoA isomerase: fadB (M062_16120).
(S)-3-Hydroxybutanoyl-CoA <=> Acetoacetyl-CoA. (S)-3-Hydroxybutanoyl-CoA + NAD+ <=> Acetoacetyl-CoA + NADH + H+ (R01975, EC 1.1.1.35). Catalysed by 3-hydroxyacyl-CoA dehydrogenase / enoyl-CoA hydratase / 3-hydroxybutyryl-CoA epimerase: M062_09065; 3-hydroxyacyl-CoA dehydrogenase / enoyl-CoA hydratase / 3-hydroxybutyryl-CoA epimerase / enoyl-CoA isomerase: fadB.
(S)-3-Hydroxybutanoyl-CoA <=> Acetoacetyl-CoA. (S)-3-Hydroxybutanoyl-CoA + NADP+ <=> Acetoacetyl-CoA + NADPH + H+ (R01976, EC 1.1.1.157). Catalysed by 3-hydroxybutyryl-CoA dehydrogenase: M062_08670, M062_19010.
(S)-3-Hydroxybutanoyl-CoA <=> (R)-3-Hydroxybutanoyl-CoA (R03276, EC 5.1.2.3). Catalysed by 3-hydroxyacyl-CoA dehydrogenase / enoyl-CoA hydratase / 3-hydroxybutyryl-CoA epimerase: M062_09065; 3-hydroxyacyl-CoA dehydrogenase / enoyl-CoA hydratase / 3-hydroxybutyryl-CoA epimerase / enoyl-CoA isomerase: fadB.
(R)-3-Hydroxybutanoyl-CoA <=> Crotonoyl-CoA. (R)-3-Hydroxybutanoyl-CoA <=> Crotonoyl-CoA + H2O (R03027, EC 4.2.1.55). Catalysed by 3-hydroxybutyryl-CoA dehydratase: M062_17635.
(R)-3-Hydroxybutanoyl-CoA <=> Poly-beta-hydroxybutyrate. n (R)-3-Hydroxybutanoyl-CoA <=> Poly-beta-hydroxybutyrate + n CoA (R04254, EC 2.3.1.304). Catalysed by poly[(R)-3-hydroxyalkanoate] polymerase subunit PhaC: M062_26640, M062_26650.
2-Hydroxyglutarate <=> 2-Hydroxyglutaryl-CoA. Acetyl-CoA + 2-Hydroxyglutarate <=> Acetate + 2-Hydroxyglutaryl-CoA (R04000, EC 2.8.3.12). Catalysed by glutaconate CoA-transferase, subunit A: M062_01110; glutaconate CoA-transferase, subunit B: M062_01115.
Succinyl-CoA <=> Succinate. Succinyl-CoA + Acetate <=> Acetyl-CoA + Succinate (R10343, EC 2.8.3.18). Catalysed by succinyl-CoA:acetate CoA-transferase: M062_28690.
meso-2,3-Butanediol <=> (S)-Acetoin. meso-2,3-Butanediol + NAD+ <=> (S)-Acetoin + NADH + H+ (R10504, EC 1.1.1.-). Catalysed by (R,R)-butanediol dehydrogenase / meso-butanediol dehydrogenase / diacetyl reductase: M062_21605, M062_21895.
meso-2,3-Butanediol <=> (R)-Acetoin. meso-2,3-Butanediol + NAD+ <=> (R)-Acetoin + NADH + H+ (R10505, EC 1.1.1.-). Catalysed by meso-butanediol dehydrogenase / (S,S)-butanediol dehydrogenase / diacetyl reductase: M062_21870.

Compounds on the reference map, across all species:
Pyruvate; Acetyl-CoA; L-Glutamate; 2-Oxoglutarate; Succinate; Succinyl-CoA; Fumarate; Methanol; Butanoyl-CoA; Acetoacetate; Acetone; Succinate semialdehyde; Butanoic acid; Acetoacetyl-CoA; 4-Aminobutanoate; (S)-3-Hydroxy-3-methylglutaryl-CoA; (R)-Malate; Diacetyl; (R)-Acetoin; Crotonoyl-CoA; 4-Hydroxybutanoic acid; (R)-3-Hydroxybutanoate; (S)-3-Hydroxybutanoyl-CoA; Maleic acid; Butanal; (S)-Acetoin; Propan-2-ol; Vinylacetyl-CoA; Glutaconyl-1-CoA; Butanoylphosphate; 2-Hydroxyglutarate; (R,R)-Butane-2,3-diol; (S,S)-Butane-2,3-diol; 2-Hydroxyglutaryl-CoA; (R)-3-Hydroxybutanoyl-CoA; (R)-3-((R)-3-Hydroxybutanoyloxy)butanoate; (S)-2-Acetolactate; 1-Butanol; Poly-beta-hydroxybutyrate; 3-Butynoate; 3-Butyn-1-al; 3-Butyn-1-ol; 4-Hydroxybutyryl-CoA; Methyl acetate; meso-2,3-Butanediol; Propane; Butane

Related pathways:
Glycolysis / Gluconeogenesis; Citrate cycle (TCA cycle); Alanine, aspartate and glutamate metabolism; Arginine and proline metabolism; Pyruvate metabolism; Vitamin B6 metabolism
